Pathway: Metabolic pathways - Chryseobacterium scophthalmum (part 3 of 6)
KEGG pathway csco01100
Organism: Chryseobacterium scophthalmum (Prokaryotes > Bacteria > Bacteroidota > Chryseobacterium)
The steps and any description are KEGG's general ones. This genome's genes are matched to them by orthology.
Only part of this genome's gene assignments is listed here.

[Lysine biosynthesis, succinyl-DAP pathway, aspartate => lysine (module M00016, partly present)]
(5) 2,3,4,5-Tetrahydrodipicolinate <=> N-Succinyl-2-L-amino-6-oxoheptanedioate. Succinyl-CoA + 2,3,4,5-Tetrahydrodipicolinate + H2O <=> CoA + N-Succinyl-2-L-amino-6-oxoheptanedioate (R04365, EC 2.3.1.117). Catalysed by 2,3,4,5-tetrahydropyridine-2,6-dicarboxylate N-succinyltransferase: ACLB9Y_07675.
(6) N-Succinyl-2-L-amino-6-oxoheptanedioate <=> N-Succinyl-LL-2,6-diaminoheptanedioate. N-Succinyl-LL-2,6-diaminoheptanedioate + 2-Oxoglutarate <=> N-Succinyl-2-L-amino-6-oxoheptanedioate + L-Glutamate (R04475, EC 2.6.1.17). Catalysed by acetylornithine/N-succinyldiaminopimelate aminotransferase: ACLB9Y_02350, ACLB9Y_08995.
(7) N-Succinyl-LL-2,6-diaminoheptanedioate <=> LL-2,6-Diaminoheptanedioate. Reaction R02734.
(8) LL-2,6-Diaminoheptanedioate <=> meso-2,6-Diaminoheptanedioate (R02735, EC 5.1.1.7). Catalysed by diaminopimelate epimerase: dapF (ACLB9Y_09170).
(9) meso-2,6-Diaminoheptanedioate <=> L-Lysine. meso-2,6-Diaminoheptanedioate <=> L-Lysine + CO2 (R00451, EC 4.1.1.20). Catalysed by diaminopimelate decarboxylase: lysA (ACLB9Y_17055).

[Heme biosynthesis, plants and bacteria, glutamate => heme (module M00121, partly present)]
(1) L-Glutamate <=> L-Glutamyl-tRNA(Glu). tRNA(Glu) + L-Glutamate + ATP <=> L-Glutamyl-tRNA(Glu) + Diphosphate + AMP (R05578, EC 6.1.1.17, 6.1.1.24). Catalysed by glutamyl-tRNA synthetase: gltX (ACLB9Y_00310).
(2) L-Glutamyl-tRNA(Glu) <=> (S)-4-Amino-5-oxopentanoate. L-Glutamyl-tRNA(Glu) + NADPH + H+ <=> (S)-4-Amino-5-oxopentanoate + tRNA(Glu) + NADP+ (R04109, EC 1.2.1.70). Catalysed by glutamyl-tRNA reductase: hemA (ACLB9Y_17235).
(3) (S)-4-Amino-5-oxopentanoate <=> 5-Aminolevulinate. 5-Aminolevulinate <=> (S)-4-Amino-5-oxopentanoate (R02272, EC 5.4.3.8). Catalysed by glutamate-1-semialdehyde 2,1-aminomutase: hemL (ACLB9Y_13100).
(4) 5-Aminolevulinate <=> Porphobilinogen. 2 5-Aminolevulinate <=> Porphobilinogen + 2 H2O (R00036, EC 4.2.1.24). Catalysed by porphobilinogen synthase: hemB (ACLB9Y_03840).
(5) Porphobilinogen <=> Hydroxymethylbilane. 4 Porphobilinogen + H2O <=> Hydroxymethylbilane + 4 Ammonia (R00084, EC 2.5.1.61). Catalysed by hydroxymethylbilane synthase: hemC (ACLB9Y_17240).
(6) Hydroxymethylbilane <=> Uroporphyrinogen III. Hydroxymethylbilane <=> Uroporphyrinogen III + H2O (R03165, EC 4.2.1.75). Catalysed by uroporphyrinogen-III synthase: ACLB9Y_16755, ACLB9Y_17255.
(7) Uroporphyrinogen III <=> Coproporphyrinogen III. Uroporphyrinogen III <=> Coproporphyrinogen III + 4 CO2 (R03197, EC 4.1.1.37). Catalysed by uroporphyrinogen decarboxylase: hemE (ACLB9Y_17260).
(8) Coproporphyrinogen III <=> Protoporphyrinogen IX. Coproporphyrinogen III + 2 S-Adenosyl-L-methionine <=> Protoporphyrinogen IX + 2 CO2 + 2 L-Methionine + 2 5'-Deoxyadenosine (R06895, EC 1.3.98.3). Catalysed by oxygen-independent coproporphyrinogen III oxidase: hemN (ACLB9Y_09130).
(9) Protoporphyrinogen IX <=> Protoporphyrin. Reaction R03222 or R09489 or R12605.
(10) Protoporphyrin <=> Heme. Protoporphyrin + Fe2+ <=> Heme + 2 H+ (R00310, EC 4.98.1.1). Catalysed by protoporphyrin/coproporphyrin ferrochelatase: hemH (ACLB9Y_01910).

[Riboflavin biosynthesis, plants and bacteria, GTP => riboflavin/FMN/FAD (module M00125, partly present)]
(1) GTP <=> 2,5-Diamino-6-(5-phospho-D-ribosylamino)pyrimidin-4(3H)-one. GTP + 4 H2O <=> Formate + 2,5-Diamino-6-(5-phospho-D-ribosylamino)pyrimidin-4(3H)-one + 2 Orthophosphate (R00425, EC 3.5.4.25). Catalysed by GTP cyclohydrolase II: ribA (ACLB9Y_15470); 3,4-dihydroxy 2-butanone 4-phosphate synthase / GTP cyclohydrolase II: ribB (ACLB9Y_01955).
(2) 2,5-Diamino-6-(5-phospho-D-ribosylamino)pyrimidin-4(3H)-one <=> 5-Amino-6-(5'-phosphoribosylamino)uracil. 2,5-Diamino-6-(5-phospho-D-ribosylamino)pyrimidin-4(3H)-one + H2O <=> 5-Amino-6-(5'-phosphoribosylamino)uracil + Ammonia (R03459, EC 3.5.4.26). Catalysed by diaminohydroxyphosphoribosylaminopyrimidine deaminase / 5-amino-6-(5-phosphoribosylamino)uracil reductase: ribD (ACLB9Y_14880).
(3) 5-Amino-6-(5'-phosphoribosylamino)uracil <=> 5-Amino-6-(5'-phospho-D-ribitylamino)uracil. 5-Amino-6-(5'-phospho-D-ribitylamino)uracil + NADP+ <=> 5-Amino-6-(5'-phosphoribosylamino)uracil + NADPH + H+ (R03458, EC 1.1.1.193). Catalysed by diaminohydroxyphosphoribosylaminopyrimidine deaminase / 5-amino-6-(5-phosphoribosylamino)uracil reductase: ribD.
(4) 5-Amino-6-(5'-phospho-D-ribitylamino)uracil <=> 5-Amino-6-(1-D-ribitylamino)uracil. Reaction R07280.
(5) New starting compound: D-Ribulose 5-phosphate <=> L-3,4-Dihydroxybutan-2-one 4-phosphate. D-Ribulose 5-phosphate <=> L-3,4-Dihydroxybutan-2-one 4-phosphate + Formate (R07281, EC 4.1.99.12). Catalysed by 3,4-dihydroxy 2-butanone 4-phosphate synthase: ribB (ACLB9Y_14325); 3,4-dihydroxy 2-butanone 4-phosphate synthase / GTP cyclohydrolase II: ribB.
(6) 5-Amino-6-(1-D-ribitylamino)uracil + L-3,4-Dihydroxybutan-2-one 4-phosphate <=> 6,7-Dimethyl-8-(D-ribityl)lumazine. 5-Amino-6-(1-D-ribitylamino)uracil + L-3,4-Dihydroxybutan-2-one 4-phosphate <=> 6,7-Dimethyl-8-(D-ribityl)lumazine + 2 H2O + Orthophosphate (R04457, EC 2.5.1.78). Catalysed by 6,7-dimethyl-8-ribityllumazine synthase: ribH (ACLB9Y_17395).
(7) 6,7-Dimethyl-8-(D-ribityl)lumazine <=> Riboflavin. 2 6,7-Dimethyl-8-(D-ribityl)lumazine <=> Riboflavin + 5-Amino-6-(1-D-ribitylamino)uracil (R00066, EC 2.5.1.9). Catalysed by riboflavin synthase: ACLB9Y_00410.
(8) Riboflavin <=> FMN. ATP + Riboflavin <=> ADP + FMN (R00549, EC 2.7.1.26). Catalysed by riboflavin kinase / FMN adenylyltransferase: ACLB9Y_06720.
(9) FMN <=> FAD. ATP + FMN <=> Diphosphate + FAD (R00161, EC 2.7.7.2). Catalysed by riboflavin kinase / FMN adenylyltransferase: ACLB9Y_06720.

[Menaquinone biosynthesis, chorismate (+ polyprenyl-PP) => menaquinol (module M00116, partly present)]
(1) Chorismate <=> Isochorismate (R01717, EC 5.4.4.2). Catalysed by isochorismate synthase: ACLB9Y_12750.
(2) Isochorismate <=> 2-Succinyl-5-enolpyruvyl-6-hydroxy-3-cyclohexene-1-carboxylate. Isochorismate + 2-Oxoglutarate <=> 2-Succinyl-5-enolpyruvyl-6-hydroxy-3-cyclohexene-1-carboxylate + CO2 (R08165, EC 2.2.1.9). Catalysed by 2-succinyl-5-enolpyruvyl-6-hydroxy-3-cyclohexene-1-carboxylate synthase: menD (ACLB9Y_18845).
(3) 2-Succinyl-5-enolpyruvyl-6-hydroxy-3-cyclohexene-1-carboxylate <=> (1R,6R)-6-Hydroxy-2-succinylcyclohexa-2,4-diene-1-carboxylate. Reaction R08166.
(4) (1R,6R)-6-Hydroxy-2-succinylcyclohexa-2,4-diene-1-carboxylate <=> 2-Succinylbenzoate. 2-Succinylbenzoate + H2O <=> (1R,6R)-6-Hydroxy-2-succinylcyclohexa-2,4-diene-1-carboxylate (R04031, EC 4.2.1.113). Catalysed by o-succinylbenzoate synthase: ACLB9Y_12865.
(5) 2-Succinylbenzoate <=> 2-Succinylbenzoyl-CoA. ATP + 2-Succinylbenzoate + CoA <=> AMP + Diphosphate + 2-Succinylbenzoyl-CoA (R04030, EC 6.2.1.26). Catalysed by o-succinylbenzoate---CoA ligase: ACLB9Y_01680.
(6) 2-Succinylbenzoyl-CoA <=> 1,4-Dihydroxy-2-naphthoyl-CoA. 2-Succinylbenzoyl-CoA <=> 1,4-Dihydroxy-2-naphthoyl-CoA + H2O (R07263, EC 4.1.3.36). Catalysed by naphthoate synthase: ACLB9Y_07155.
(7) 1,4-Dihydroxy-2-naphthoyl-CoA <=> 1,4-Dihydroxy-2-naphthoate. 1,4-Dihydroxy-2-naphthoyl-CoA + H2O <=> 1,4-Dihydroxy-2-naphthoate + CoA (R07262, EC 3.1.2.28). Catalysed by 1,4-dihydroxy-2-naphthoyl-CoA hydrolase: ACLB9Y_12720.
(8) 1,4-Dihydroxy-2-naphthoate + all-trans-Polyprenyl diphosphate <=> Demethylmenaquinol. all-trans-Polyprenyl diphosphate + 1,4-Dihydroxy-2-naphthoate <=> Demethylmenaquinol + Diphosphate + CO2 (R10757, EC 2.5.1.74). Catalysed by 1,4-dihydroxy-2-naphthoate polyprenyltransferase: menA (ACLB9Y_07175).
(9) Demethylmenaquinol <=> Menaquinol. Demethylmenaquinol + S-Adenosyl-L-methionine <=> Menaquinol + S-Adenosyl-L-homocysteine (R09736, EC 2.1.1.163). Catalysed by demethylmenaquinone methyltransferase / 2-methoxy-6-polyprenyl-1,4-benzoquinol methylase: ubiE (ACLB9Y_05585).

[Pimeloyl-ACP biosynthesis, BioC-BioH pathway, malonyl-ACP => pimeloyl-ACP (module M00572, partly present)]
(1) Malonyl-[acyl-carrier protein] <=> Malonyl-[acp] methyl ester. Reaction R09543.
(2) Malonyl-[acp] methyl ester <=> 3-Ketoglutaryl-[acp] methyl ester. Malonyl-[acp] methyl ester + Malonyl-[acyl-carrier protein] <=> 3-Ketoglutaryl-[acp] methyl ester + CO2 + Acyl-carrier protein (R10115, EC 2.3.1.179, 2.3.1.41). Catalysed by 3-oxoacyl-[acyl-carrier-protein] synthase I: ACLB9Y_19375; 3-oxoacyl-[acyl-carrier-protein] synthase II: fabF, ACLB9Y_19445.
(3) 3-Ketoglutaryl-[acp] methyl ester <=> 3-Hydroxyglutaryl-[acp] methyl ester. 3-Ketoglutaryl-[acp] methyl ester + NADPH + H+ <=> 3-Hydroxyglutaryl-[acp] methyl ester + NADP+ (R10116, EC 1.1.1.100). Catalysed by 3-oxoacyl-[acyl-carrier protein] reductase: fabG.
(4) 3-Hydroxyglutaryl-[acp] methyl ester <=> Enoylglutaryl-[acp] methyl ester. 3-Hydroxyglutaryl-[acp] methyl ester <=> Enoylglutaryl-[acp] methyl ester + H2O (R10117, EC 4.2.1.59). Catalysed by 3-hydroxyacyl-[acyl-carrier-protein] dehydratase: ACLB9Y_19420.
(5) Enoylglutaryl-[acp] methyl ester <=> Glutaryl-[acp] methyl ester. Enoylglutaryl-[acp] methyl ester + NADPH + H+ <=> Glutaryl-[acp] methyl ester + NADP+ (R10118, EC 1.3.1.10). Catalysed by enoyl-[acyl-carrier protein] reductase I: ACLB9Y_08140.
(6) Glutaryl-[acp] methyl ester <=> 3-Ketopimeloyl-[acp] methyl ester. Glutaryl-[acp] methyl ester + Malonyl-[acyl-carrier protein] <=> 3-Ketopimeloyl-[acp] methyl ester + CO2 + Acyl-carrier protein (R10119, EC 2.3.1.179, 2.3.1.41). Catalysed by 3-oxoacyl-[acyl-carrier-protein] synthase I: ACLB9Y_19375; 3-oxoacyl-[acyl-carrier-protein] synthase II: fabF, ACLB9Y_19445.
(7) 3-Ketopimeloyl-[acp] methyl ester <=> 3-Hydroxypimeloyl-[acp] methyl ester. 3-Ketopimeloyl-[acp] methyl ester + NADPH + H+ <=> 3-Hydroxypimeloyl-[acp] methyl ester + NADP+ (R10120, EC 1.1.1.100). Catalysed by 3-oxoacyl-[acyl-carrier protein] reductase: fabG.
(8) 3-Hydroxypimeloyl-[acp] methyl ester <=> Enoylpimeloyl-[acp] methyl ester. 3-Hydroxypimeloyl-[acp] methyl ester <=> Enoylpimeloyl-[acp] methyl ester + H2O (R10121, EC 4.2.1.59). Catalysed by 3-hydroxyacyl-[acyl-carrier-protein] dehydratase: ACLB9Y_19420.
(9) Enoylpimeloyl-[acp] methyl ester <=> Pimeloyl-[acyl-carrier protein] methyl ester. Enoylpimeloyl-[acp] methyl ester + NADPH + H+ <=> Pimeloyl-[acyl-carrier protein] methyl ester + NADP+ (R10122, EC 1.3.1.10). Catalysed by enoyl-[acyl-carrier protein] reductase I: ACLB9Y_08140.
(10) Pimeloyl-[acyl-carrier protein] methyl ester <=> Pimeloyl-[acyl-carrier protein]. Reaction R09725.

[Phenylacetate degradation, phenylaxetate => acetyl-CoA/succinyl-CoA (module M00878, partly present)]
(1) Phenylacetic acid <=> Phenylacetyl-CoA. ATP + Phenylacetic acid + CoA <=> AMP + Diphosphate + Phenylacetyl-CoA (R02539, EC 6.2.1.30). Catalysed by phenylacetate-CoA ligase: ACLB9Y_01180, ACLB9Y_19350.
(2) Phenylacetyl-CoA <=> 2-(1,2-Epoxy-1,2-dihydrophenyl)acetyl-CoA. Phenylacetyl-CoA + Oxygen + NADPH + H+ <=> 2-(1,2-Epoxy-1,2-dihydrophenyl)acetyl-CoA + H2O + NADP+ (R09838, EC 1.14.13.149). Catalysed by ring-1,2-phenylacetyl-CoA epoxidase subunit PaaA: paaA (ACLB9Y_01190); ring-1,2-phenylacetyl-CoA epoxidase subunit PaaB: paaB (ACLB9Y_01195); ring-1,2-phenylacetyl-CoA epoxidase subunit PaaC: paaC (ACLB9Y_01200); ring-1,2-phenylacetyl-CoA epoxidase subunit PaaD: paaD (ACLB9Y_01205).
(3) 2-(1,2-Epoxy-1,2-dihydrophenyl)acetyl-CoA <=> 2-Oxepin-2(3H)-ylideneacetyl-CoA (R09837, EC 5.3.3.18). Catalysed by 2-(1,2-epoxy-1,2-dihydrophenyl)acetyl-CoA isomerase: ACLB9Y_01210.
(4) 2-Oxepin-2(3H)-ylideneacetyl-CoA <=> 3-Oxo-5,6-dehydrosuberyl-CoA semialdehyde. 2-Oxepin-2(3H)-ylideneacetyl-CoA + H2O <=> 3-Oxo-5,6-dehydrosuberyl-CoA semialdehyde (R09836, EC 3.3.2.12). Catalysed by oxepin-CoA hydrolase / 3-oxo-5,6-dehydrosuberyl-CoA semialdehyde dehydrogenase: paaZ (ACLB9Y_01250).
(5) 3-Oxo-5,6-dehydrosuberyl-CoA semialdehyde <=> 3-Oxo-5,6-dehydrosuberyl-CoA. 3-Oxo-5,6-dehydrosuberyl-CoA semialdehyde + NADP+ + H2O <=> 3-Oxo-5,6-dehydrosuberyl-CoA + NADPH + H+ (R09820, EC 1.2.1.91). Catalysed by oxepin-CoA hydrolase / 3-oxo-5,6-dehydrosuberyl-CoA semialdehyde dehydrogenase: paaZ.
(6) 3-Oxo-5,6-dehydrosuberyl-CoA <=> 5-Carboxy-2-pentenoyl-CoA. 3-Oxo-5,6-dehydrosuberyl-CoA + CoA <=> 5-Carboxy-2-pentenoyl-CoA + Acetyl-CoA (R09839, EC 2.3.1.223). Catalysed by 2-(1,2-epoxy-1,2-dihydrophenyl)acetyl-CoA isomerase: ACLB9Y_01210.
(7) 5-Carboxy-2-pentenoyl-CoA <=> (3S)-3-Hydroxyadipyl-CoA. Reaction R06942.
(8) (3S)-3-Hydroxyadipyl-CoA <=> 3-Oxoadipyl-CoA. (3S)-3-Hydroxyadipyl-CoA + NAD+ <=> 3-Oxoadipyl-CoA + NADH + H+ (R06941, EC 1.1.1.157). Catalysed by 3-hydroxybutyryl-CoA dehydrogenase: ACLB9Y_01215, ACLB9Y_10615.
(9) 3-Oxoadipyl-CoA <=> Succinyl-CoA. Succinyl-CoA + Acetyl-CoA <=> CoA + 3-Oxoadipyl-CoA (R00829, EC 2.3.1.16). Catalysed by acetyl-CoA acyltransferase: ACLB9Y_07895.

[Methionine biosynthesis, aspartate => homoserine => methionine (module M00017, partly present)]
(1) L-Aspartate <=> 4-Phospho-L-aspartate. Reaction R00480 (ACLB9Y_12875, ACLB9Y_15625), as in step 1 of module M00016.
(2) 4-Phospho-L-aspartate <=> L-Aspartate 4-semialdehyde. Reaction R02291 (ACLB9Y_16610), as in step 2 of module M00016.
(3) L-Aspartate 4-semialdehyde <=> L-Homoserine. L-Homoserine + NAD+ <=> L-Aspartate 4-semialdehyde + NADH + H+ (R01773, EC 1.1.1.3). Catalysed by bifunctional aspartokinase / homoserine dehydrogenase 1: ACLB9Y_15625. Alternatively: L-Homoserine + NADP+ <=> L-Aspartate 4-semialdehyde + NADPH + H+ (R01775, EC 1.1.1.3). Catalysed by bifunctional aspartokinase / homoserine dehydrogenase 1: ACLB9Y_15625.
(4) L-Homoserine <=> O-Succinyl-L-homoserine. Succinyl-CoA + L-Homoserine <=> CoA + O-Succinyl-L-homoserine (R01777, EC 2.3.1.46). Catalysed by homoserine O-acetyltransferase/O-succinyltransferase: ACLB9Y_15630.
(5) O-Succinyl-L-homoserine <=> L-Cystathionine. Reaction R03260.
(6) From the product of step 3: L-Homoserine <=> O-Phospho-L-homoserine. Reaction R01771.
(7) O-Phospho-L-homoserine <=> L-Cystathionine. Reaction R13363.
(8) L-Cystathionine <=> L-Homocysteine. Reaction R01286.
(9) L-Homocysteine <=> L-Methionine. 5-Methyltetrahydrofolate + L-Homocysteine <=> Tetrahydrofolate + L-Methionine (R00946, EC 2.1.1.13). Catalysed by 5-methyltetrahydrofolate--homocysteine methyltransferase: metH (ACLB9Y_15605), ACLB9Y_15615. Alternatively: 5-Methyltetrahydropteroyltri-L-glutamate + L-Homocysteine <=> Tetrahydropteroyltri-L-glutamate + L-Methionine (R04405, EC 2.1.1.14). Catalysed by 5-methyltetrahydropteroyltriglutamate--homocysteine methyltransferase: metE (ACLB9Y_06065).

[Thiamine biosynthesis, prokaryotes, AIR (+ DXP/tyrosine) => TMP/TPP (module M00127, partly present)]
(1) Sulfur-carrier protein <=> Adenylyl-[sulfur-carrier protein]. Reaction R07459.
(2) Adenylyl-[sulfur-carrier protein] <=> Thiocarboxy-[sulfur-carrier protein]. Reaction R07461.
(3) New starting compound: L-Tyrosine <=> Iminoglycine. L-Tyrosine + S-Adenosyl-L-methionine + Reduced acceptor <=> Iminoglycine + 4-Cresol + 5'-Deoxyadenosine + L-Methionine + Acceptor (R10246, EC 4.1.99.19). Catalysed by 2-iminoacetate synthase: thiH (ACLB9Y_19165).
(4) 1-Deoxy-D-xylulose 5-phosphate + Iminoglycine + Thiocarboxy-[sulfur-carrier protein] <=> 2-[(2R,5Z)-2-Carboxy-4-methylthiazol-5(2H)-ylidene]ethyl phosphate. 1-Deoxy-D-xylulose 5-phosphate + Iminoglycine + Thiocarboxy-[sulfur-carrier protein] <=> 2-[(2R,5Z)-2-Carboxy-4-methylthiazol-5(2H)-ylidene]ethyl phosphate + Sulfur-carrier protein + 2 H2O (R10247, EC 2.8.1.10). Catalysed by thiazole synthase: ACLB9Y_19160.
(5) 2-[(2R,5Z)-2-Carboxy-4-methylthiazol-5(2H)-ylidene]ethyl phosphate <=> 2-(2-Carboxy-4-methylthiazol-5-yl)ethyl phosphate. Reaction R09977.
(6) New starting compound: Aminoimidazole ribotide <=> 4-Amino-2-methyl-5-(phosphooxymethyl)pyrimidine. Aminoimidazole ribotide + S-Adenosyl-L-methionine <=> 4-Amino-2-methyl-5-(phosphooxymethyl)pyrimidine + 5'-Deoxyadenosine + L-Methionine + Formate + CO (R03472, EC 4.1.99.17). Catalysed by phosphomethylpyrimidine synthase: thiC (ACLB9Y_19145).
(7) 4-Amino-2-methyl-5-(phosphooxymethyl)pyrimidine <=> 4-Amino-5-hydroxymethyl-2-methylpyrimidine diphosphate. Reaction R04509 (thiD), as in step 3 of module M00899.
(8) 4-Amino-5-hydroxymethyl-2-methylpyrimidine diphosphate + 2-(2-Carboxy-4-methylthiazol-5-yl)ethyl phosphate <=> Thiamin monophosphate. 4-Amino-5-hydroxymethyl-2-methylpyrimidine diphosphate + 2-(2-Carboxy-4-methylthiazol-5-yl)ethyl phosphate <=> Thiamin monophosphate + Diphosphate + CO2 (R10712, EC 2.5.1.3). Catalysed by thiamine-phosphate pyrophosphorylase: thiE, ACLB9Y_19150.
(9) Thiamin monophosphate <=> Thiamin diphosphate. ATP + Thiamin monophosphate <=> ADP + Thiamin diphosphate (R00617, EC 2.7.4.16). Catalysed by thiamine-monophosphate kinase: thiL (ACLB9Y_17665).

[Arginine biosynthesis, glutamate => acetylcitrulline => arginine (module M00845, partly present)]
(1) L-Glutamate <=> N-Acetyl-L-glutamate. Reaction R00259.
(2) N-Acetyl-L-glutamate <=> N-Acetyl-L-glutamate 5-phosphate. ATP + N-Acetyl-L-glutamate <=> ADP + N-Acetyl-L-glutamate 5-phosphate (R02649, EC 2.7.2.8). Catalysed by acetylglutamate kinase: argB (ACLB9Y_08985).
(3) N-Acetyl-L-glutamate 5-phosphate <=> N-Acetyl-L-glutamate 5-semialdehyde. N-Acetyl-L-glutamate 5-semialdehyde + Orthophosphate + NADP+ <=> N-Acetyl-L-glutamate 5-phosphate + NADPH + H+ (R03443, EC 1.2.1.38). Catalysed by N-acetyl-gamma-glutamyl-phosphate reductase: argC (ACLB9Y_09000).
(4) N-Acetyl-L-glutamate 5-semialdehyde <=> N-Acetylornithine. N-Acetylornithine + 2-Oxoglutarate <=> N-Acetyl-L-glutamate 5-semialdehyde + L-Glutamate (R02283, EC 2.6.1.11). Catalysed by acetylornithine/N-succinyldiaminopimelate aminotransferase: ACLB9Y_02350, ACLB9Y_08995.
(5) N-Acetylornithine + Carbamoyl phosphate <=> N-Acetyl-L-citrulline. Reaction R07245.
(6) N-Acetyl-L-citrulline <=> L-Citrulline. N-Acetyl-L-citrulline + H2O <=> Acetate + L-Citrulline (R09107, EC 3.5.1.16). Catalysed by acetylornithine deacetylase: ACLB9Y_08980.
(7) L-Citrulline + L-Aspartate <=> N-(L-Arginino)succinate. ATP + L-Citrulline + L-Aspartate <=> AMP + Diphosphate + N-(L-Arginino)succinate (R01954, EC 6.3.4.5). Catalysed by argininosuccinate synthase: argG (ACLB9Y_09005).
(8) N-(L-Arginino)succinate <=> L-Arginine + Fumarate. N-(L-Arginino)succinate <=> Fumarate + L-Arginine (R01086, EC 4.3.2.1). Catalysed by argininosuccinate lyase: argH (ACLB9Y_08975).

[PreQ1 biosynthesis, GTP => 7-Aminomethyl-7-deazaguanine (module M00988, partly present)]
(1) GTP <=> Formamidopyrimidine nucleoside triphosphate. Reaction R00428 (folE), as in step 1 of module M00126.
(2) Formamidopyrimidine nucleoside triphosphate <=> 2,5-Diaminopyrimidine nucleoside triphosphate. Reaction R05046 (folE), as in step 2 of module M00126.
(3) 2,5-Diaminopyrimidine nucleoside triphosphate <=> 2,5-Diamino-6-(5'-triphosphoryl-3',4'-trihydroxy-2'-oxopentyl)-amino-4-oxopyrimidine. Reaction R05048 (folE), as in step 3 of module M00126.
(4) 2,5-Diamino-6-(5'-triphosphoryl-3',4'-trihydroxy-2'-oxopentyl)-amino-4-oxopyrimidine <=> 7,8-Dihydroneopterin 3'-triphosphate. Reaction R04639 (folE), as in step 4 of module M00126.
(5) 7,8-Dihydroneopterin 3'-triphosphate <=> 6-Carboxy-5,6,7,8-tetrahydropterin. 7,8-Dihydroneopterin 3'-triphosphate + H2O <=> 6-Carboxy-5,6,7,8-tetrahydropterin + Acetaldehyde + Triphosphate (R09959, EC 4.1.2.50). Catalysed by 6-pyruvoyltetrahydropterin/6-carboxytetrahydropterin synthase: ACLB9Y_02195.
(6) 6-Carboxy-5,6,7,8-tetrahydropterin <=> 7-Carboxy-7-carbaguanine. 6-Carboxy-5,6,7,8-tetrahydropterin <=> 7-Carboxy-7-carbaguanine + Ammonia (R10002, EC 4.3.99.3). Catalysed by 7-carboxy-7-deazaguanine synthase: ACLB9Y_18970.
(7) 7-Carboxy-7-carbaguanine <=> 7-Cyano-7-carbaguanine. Reaction R09978.
(8) 7-Cyano-7-carbaguanine <=> 7-Aminomethyl-7-carbaguanine. Reaction R07605.

[Methylcitrate cycle (module M00982, partly present)]
(1) Oxaloacetate + Propanoyl-CoA <=> 2-Methylcitrate. Reaction R00931.
(2) 2-Methylcitrate <=> 2-Methyl-trans-aconitate. Reaction R11263.
(3) 2-Methyl-trans-aconitate <=> (Z)-But-2-ene-1,2,3-tricarboxylate. Reaction R11264.
(4) (Z)-But-2-ene-1,2,3-tricarboxylate <=> (2S,3R)-3-Hydroxybutane-1,2,3-tricarboxylate. (2S,3R)-3-Hydroxybutane-1,2,3-tricarboxylate <=> (Z)-But-2-ene-1,2,3-tricarboxylate + H2O (R04425, EC 4.2.1.99). Catalysed by aconitate hydratase 2 / 2-methylisocitrate dehydratase: ACLB9Y_19210; aconitate hydratase A / 2-methylisocitrate dehydratase: ACLB9Y_19205.
(5) (2S,3R)-3-Hydroxybutane-1,2,3-tricarboxylate <=> Succinate. (2S,3R)-3-Hydroxybutane-1,2,3-tricarboxylate <=> Pyruvate + Succinate (R00409, EC 4.1.3.30). Catalysed by isocitrate/methylisocitrate lyase: aceA.
(6) Succinate <=> Fumarate. Reaction R02164 (ACLB9Y_00680, ACLB9Y_08630, ACLB9Y_00685, ACLB9Y_08635), as in step 5 of module M00011.
(7) Fumarate <=> (S)-Malate. Reaction R01082 (ACLB9Y_17115, fumC), as in step 6 of module M00011.
(8) (S)-Malate <=> Oxaloacetate. Reaction R00342 (ACLB9Y_04065), as in step 7 of module M00011. Alternatively: Reaction R00361 (mqo), as in step 7 of module M00011.

[Shikimate pathway, phosphoenolpyruvate + erythrose-4P => chorismate (module M00022, partly present)]
(1) Phosphoenolpyruvate + D-Erythrose 4-phosphate <=> 2-Dehydro-3-deoxy-D-arabino-heptonate 7-phosphate. Reaction R01826.
(2) 2-Dehydro-3-deoxy-D-arabino-heptonate 7-phosphate <=> 3-Dehydroquinate. 2-Dehydro-3-deoxy-D-arabino-heptonate 7-phosphate <=> 3-Dehydroquinate + Orthophosphate (R03083, EC 4.2.3.4). Catalysed by 3-dehydroquinate synthase: aroB (ACLB9Y_07530).
(3) 3-Dehydroquinate <=> 3-Dehydroshikimate. 3-Dehydroquinate <=> 3-Dehydroshikimate + H2O (R03084, EC 4.2.1.10). Catalysed by 3-dehydroquinate dehydratase II: ACLB9Y_16245.
(4) 3-Dehydroshikimate <=> Shikimate. Reaction R02413.
(5) Shikimate <=> Shikimate 3-phosphate. ATP + Shikimate <=> ADP + Shikimate 3-phosphate (R02412, EC 2.7.1.71). Catalysed by shikimate kinase: ACLB9Y_13485.
(6) Shikimate 3-phosphate <=> 5-O-(1-Carboxyvinyl)-3-phosphoshikimate. Phosphoenolpyruvate + Shikimate 3-phosphate <=> Orthophosphate + 5-O-(1-Carboxyvinyl)-3-phosphoshikimate (R03460, EC 2.5.1.19). Catalysed by 3-phosphoshikimate 1-carboxyvinyltransferase: ACLB9Y_00115.
(7) 5-O-(1-Carboxyvinyl)-3-phosphoshikimate <=> Chorismate. 5-O-(1-Carboxyvinyl)-3-phosphoshikimate <=> Chorismate + Orthophosphate (R01714, EC 4.2.3.5). Catalysed by chorismate synthase: aroC (ACLB9Y_01780).

[C5 isoprenoid biosynthesis, mevalonate pathway (module M00095, partly present)]
(1) Acetyl-CoA <=> Acetoacetyl-CoA. 2 Acetyl-CoA <=> CoA + Acetoacetyl-CoA (R00238, EC 2.3.1.16, 2.3.1.9). Catalysed by acetyl-CoA C-acetyltransferase: ACLB9Y_06590; acetyl-CoA acyltransferase: ACLB9Y_07895.
(2) Acetoacetyl-CoA + Acetyl-CoA <=> (S)-3-Hydroxy-3-methylglutaryl-CoA. (S)-3-Hydroxy-3-methylglutaryl-CoA + CoA <=> Acetyl-CoA + H2O + Acetoacetyl-CoA (R01978, EC 2.3.3.10). Catalysed by hydroxymethylglutaryl-CoA synthase: ACLB9Y_13005.
(3) (S)-3-Hydroxy-3-methylglutaryl-CoA <=> (R)-Mevalonate. Reaction R02082.
(4) (R)-Mevalonate <=> (R)-5-Phosphomevalonate. ATP + (R)-Mevalonate <=> ADP + (R)-5-Phosphomevalonate (R02245, EC 2.7.1.36). Catalysed by mevalonate kinase: ACLB9Y_06600.
(5) (R)-5-Phosphomevalonate <=> (R)-5-Diphosphomevalonate. Reaction R03245.
(6) (R)-5-Diphosphomevalonate <=> Isopentenyl diphosphate. ATP + (R)-5-Diphosphomevalonate <=> ADP + Orthophosphate + Isopentenyl diphosphate + CO2 (R01121, EC 4.1.1.33). Catalysed by diphosphomevalonate decarboxylase: ACLB9Y_12585.
(7) Isopentenyl diphosphate <=> Dimethylallyl diphosphate (R01123, EC 5.3.3.2). Catalysed by isopentenyl-diphosphate Delta-isomerase: idi (ACLB9Y_05640).

[Tyrosine degradation, tyrosine => homogentisate (module M00044, partly present)]
(1) L-Tyrosine <=> 3-(4-Hydroxyphenyl)pyruvate. L-Tyrosine + 2-Oxoglutarate <=> 3-(4-Hydroxyphenyl)pyruvate + L-Glutamate (R00734, EC 2.6.1.1, 2.6.1.9). Catalysed by aspartate aminotransferase: ACLB9Y_02070, ACLB9Y_07220, ACLB9Y_08200; histidinol-phosphate aminotransferase: hisC.
(2) 3-(4-Hydroxyphenyl)pyruvate <=> Homogentisate. 3-(4-Hydroxyphenyl)pyruvate + Oxygen <=> Homogentisate + CO2 (R02521, EC 1.13.11.27). Catalysed by 4-hydroxyphenylpyruvate dioxygenase: hppD (ACLB9Y_02630).
(3) Homogentisate <=> 4-Maleylacetoacetate. Homogentisate + Oxygen <=> 4-Maleylacetoacetate (R02519, EC 1.13.11.5). Catalysed by homogentisate 1,2-dioxygenase: ACLB9Y_02645.
(4) 4-Maleylacetoacetate <=> 4-Fumarylacetoacetate. Reaction R03181.
(5) 4-Fumarylacetoacetate <=> Acetoacetate + Fumarate. Acetoacetate + Fumarate <=> 4-Fumarylacetoacetate + H2O (R01364, EC 3.7.1.2). Catalysed by fumarylacetoacetase: fahA (ACLB9Y_02620).

[Pantothenate biosynthesis, valine/L-aspartate => pantothenate (module M00119, partly present)]
(1) L-Valine <=> 3-Methyl-2-oxobutanoic acid. L-Valine + 2-Oxoglutarate <=> 3-Methyl-2-oxobutanoic acid + L-Glutamate (R01214, EC 2.6.1.42). Catalysed by branched-chain amino acid aminotransferase: ACLB9Y_07135.
(2) 3-Methyl-2-oxobutanoic acid <=> 2-Dehydropantoate. 5,10-Methylenetetrahydrofolate + 3-Methyl-2-oxobutanoic acid + H2O <=> Tetrahydrofolate + 2-Dehydropantoate (R01226, EC 2.1.2.11). Catalysed by 3-methyl-2-oxobutanoate hydroxymethyltransferase: panB (ACLB9Y_19125).
(3) 2-Dehydropantoate <=> (R)-Pantoate. Reaction R02472.
(4) New starting compound: L-Aspartate <=> beta-Alanine. L-Aspartate <=> beta-Alanine + CO2 (R00489, EC 4.1.1.11). Catalysed by aspartate 1-decarboxylase: panD (ACLB9Y_02385).
(5) (R)-Pantoate + beta-Alanine <=> Pantothenate. ATP + (R)-Pantoate + beta-Alanine <=> AMP + Diphosphate + Pantothenate (R02473, EC 6.3.2.1). Catalysed by pantoate--beta-alanine ligase: panC (ACLB9Y_13465).

[Pyrimidine deoxyribonucleotide biosynthesis, UDP => dTTP (module M00938, partly present)]
(1) UDP <=> dUDP. Reaction R02018 (ACLB9Y_03405, ACLB9Y_03415), as in step 7 of module M00053.
(2) dUDP <=> dUTP. Reaction R02331 (ACLB9Y_07100), as in step 8 of module M00053.
(3) dUTP <=> dUMP. Reaction R02100.
(4) dUMP <=> dTMP. dUMP + 5,10-Methylenetetrahydrofolate <=> Dihydrofolate + dTMP (R02101, EC 2.1.1.45). Catalysed by thymidylate synthase: ACLB9Y_13030.
(5) dTMP <=> dTDP. Reaction R02094.
(6) dTDP <=> dTTP. ATP + dTDP <=> ADP + dTTP (R02093, EC 2.7.4.6). Catalysed by nucleoside-diphosphate kinase: ACLB9Y_07100.

[UDP-MurNAc biosynthesis, Fru-6P => UDP-MurNAc (module M00995, partly present)]
(1) D-Fructose 6-phosphate <=> D-Glucosamine 6-phosphate. L-Glutamine + D-Fructose 6-phosphate <=> L-Glutamate + D-Glucosamine 6-phosphate (R00768, EC 2.6.1.16). Catalysed by glutamine---fructose-6-phosphate transaminase (isomerizing): glmS (ACLB9Y_13450).
(2) D-Glucosamine 6-phosphate <=> alpha-D-Glucosamine 1-phosphate. Reaction R02060.
(3) alpha-D-Glucosamine 1-phosphate <=> N-Acetyl-alpha-D-glucosamine 1-phosphate. Reaction R05332.
(4) N-Acetyl-alpha-D-glucosamine 1-phosphate <=> UDP-N-acetyl-alpha-D-glucosamine. Reaction R00416.
(5) UDP-N-acetyl-alpha-D-glucosamine <=> UDP-N-acetyl-3-(1-carboxyvinyl)-D-glucosamine. Phosphoenolpyruvate + UDP-N-acetyl-alpha-D-glucosamine <=> UDP-N-acetyl-3-(1-carboxyvinyl)-D-glucosamine + Orthophosphate (R00660, EC 2.5.1.7). Catalysed by UDP-N-acetylglucosamine 1-carboxyvinyltransferase: murA (ACLB9Y_02110).
(6) UDP-N-acetyl-3-(1-carboxyvinyl)-D-glucosamine <=> UDP-N-acetylmuramate. UDP-N-acetylmuramate + NAD+ <=> UDP-N-acetyl-3-(1-carboxyvinyl)-D-glucosamine + NADH + H+ (R03191, EC 1.3.1.98). Catalysed by UDP-N-acetylmuramate dehydrogenase: murB (ACLB9Y_02060). Alternatively: UDP-N-acetylmuramate + NADP+ <=> UDP-N-acetyl-3-(1-carboxyvinyl)-D-glucosamine + NADPH + H+ (R03192, EC 1.3.1.98). Catalysed by UDP-N-acetylmuramate dehydrogenase: murB.

[Ornithine-ammonia cycle (module M00978, partly present)]
(1) Ammonia <=> L-Glutamine. ATP + L-Glutamate + Ammonia <=> ADP + Orthophosphate + L-Glutamine (R00253, EC 6.3.1.2). Catalysed by glutamine synthetase: ACLB9Y_17195.
(2) L-Glutamine <=> Carbamoyl phosphate. 2 ATP + L-Glutamine + HCO3- + H2O <=> 2 ADP + Orthophosphate + L-Glutamate + Carbamoyl phosphate (R00575, EC 6.3.5.5). Catalysed by carbamoyl-phosphate synthase large subunit: carB (ACLB9Y_08955); carbamoyl-phosphate synthase small subunit: ACLB9Y_08960.
(3) Carbamoyl phosphate <=> L-Citrulline. Reaction R01398.
(4) L-Citrulline <=> N-(L-Arginino)succinate. Reaction R01954 (argG), as in step 7 of module M00845.
(5) N-(L-Arginino)succinate <=> L-Arginine. Reaction R01086 (argH), as in step 8 of module M00845.
(6) L-Arginine <=> CO2 + Ammonia. Reaction R13308.

[Phenylalanine biosynthesis, chorismate => phenylpyruvate => phenylalanine (module M00024, partly present)]
(1) Chorismate <=> Prephenate (R01715, EC 5.4.99.5). Catalysed by chorismate mutase: ACLB9Y_07090.
(2) Prephenate <=> Phenylpyruvate. Prephenate <=> Phenylpyruvate + H2O + CO2 (R01373, EC 4.2.1.51). Catalysed by prephenate dehydratase: pheA (ACLB9Y_09325).
(3) Phenylpyruvate <=> L-Phenylalanine. L-Phenylalanine + 2-Oxoglutarate <=> Phenylpyruvate + L-Glutamate (R00694, EC 2.6.1.1, 2.6.1.9). Catalysed by aspartate aminotransferase: ACLB9Y_02070, ACLB9Y_07220, ACLB9Y_08200; histidinol-phosphate aminotransferase: hisC.

[Methionine degradation (module M00035, partly present)]
(1) L-Methionine <=> S-Adenosyl-L-methionine. Orthophosphate + Diphosphate + S-Adenosyl-L-methionine <=> ATP + L-Methionine + H2O (R00177, EC 2.5.1.6). Catalysed by S-adenosylmethionine synthetase: metK (ACLB9Y_19285).
(2) S-Adenosyl-L-methionine <=> S-Adenosyl-L-homocysteine. Reaction R04858.
(3) S-Adenosyl-L-homocysteine <=> L-Homocysteine. S-Adenosyl-L-homocysteine + H2O <=> Adenosine + L-Homocysteine (R00192, EC 3.13.2.1). Catalysed by adenosylhomocysteinase: ACLB9Y_02190, ahcY (ACLB9Y_12475).
